SRR22360846_bin.1 (ParkinsonLab/Chicken_microbiome): GDP-glucose biosynthesis
Organism: an organism or community that the file does not name
5 reactions and 2 genes.

reaction | equation | compartment | EC | gene rule | PMID
rxn00704_c0: alpha-D-Glucose 1-phosphate 1,6-phosphomutase | Glucose-1-phosphate <=> D-glucose-6-phosphate | cytosol | 5.4.2.2, 2.7.5.1 | k141_14687_9974_11350 | -
rxn00778_c0: D-Ribose 1,5-phosphomutase | Ribose 1-phosphate <=> ribose-5-phosphate | cytosol | 5.4.2.7, 2.7.5.6 | k141_14687_36543_37697 or k141_14687_9974_11350 | -
rxn02379_c0: alpha-D-Hexose 1-phosphate 1,6-phosphomutase | alpha-D-Hexose 1-phosphate <=> alpha-D-Hexose 6-phosphate | cytosol | 5.4.2.2, 2.7.5.1 | k141_14687_9974_11350 | -
rxn12204_c0: alpha-D-glucose 1,6-phosphomutase | Glucose-1-phosphate <=> beta-D-Glucose 6-phosphate | cytosol | 5.4.2.2, 2.7.5.1 | k141_14687_9974_11350 | -
rxn15115_c0: D-Ribose 1,5-phosphomutase | Ribose 1-phosphate <=> alpha-D-Ribose 5-phosphate | cytosol | 5.4.2.7, 2.7.5.6 | k141_14687_36543_37697 or k141_14687_9974_11350 | -

Genes: k141_14687_9974_11350, k141_14687_36543_37697